A KEGG organism pathway
Organism: Mustela putorius furo (domestic ferret) (Eukaryotes > Animals > Mammals > Carnivora) (part 6 of 14)
Genes are placed on KEGG's reference pathway by orthology. The organism may not use every step.

Reaction sequence 83
3. Sarcosine <=> Glycine. Sarcosine + Tetrahydrofolate + Electron-transferring flavoprotein <=> Glycine + 5,10-Methylenetetrahydrofolate + Reduced electron-transferring flavoprotein (R00611, EC 1.5.8.3). Catalysed by sarcosine dehydrogenase: SARDH (101689810).

Reaction sequence 84
1. D-Mannose <=> D-Mannose 6-phosphate. ATP + D-Mannose <=> ADP + D-Mannose 6-phosphate (R01326, EC 2.7.1.1). Catalysed by hexokinase: HK1, HK3, HKDC1, HK2.
2. D-Mannose 6-phosphate <=> D-Mannose 1-phosphate (R01818, EC 5.4.2.8). Catalysed by phosphomannomutase: PMM2 (101675584), PMM1 (101680446).
3. D-Mannose 1-phosphate <=> GDP-mannose. GTP + D-Mannose 1-phosphate <=> Diphosphate + GDP-mannose (R00885, EC 2.7.7.13). Catalysed by mannose-1-phosphate guanylyltransferase: GMPPB (101673791), GMPPA (101686125).

Reaction sequence 85 (genes listed for only part of it)
1. Putrescine <=> N-Acetylputrescine. Reaction R01156. No gene is listed for this step.
2. N-Acetylputrescine <=> N4-Acetylaminobutanal. N-Acetylputrescine + H2O + Oxygen <=> N4-Acetylaminobutanal + Ammonia + Hydrogen peroxide (R04025, EC 1.4.3.4). Catalysed by monoamine oxidase: 101673386, MAOB (101680167).
3. N4-Acetylaminobutanal <=> 4-Acetamidobutanoate. N4-Acetylaminobutanal + NAD+ + H2O <=> 4-Acetamidobutanoate + NADH + H+ (R05050, EC 1.2.1.3). Catalysed by aldehyde dehydrogenase (NAD+): ALDH2 (101671508), ALDH16A1 (101673343), ALDH3A2 (101678861), ALDH1B1 (101682658); aldehyde dehydrogenase family 9 member A1: ALDH9A1 (101670514); aldehyde dehydrogenase family 7 member A1: ALDH7A1.
4. 4-Acetamidobutanoate <=> 4-Aminobutanoate. Reaction R01987. No gene is listed for this step.

Reaction sequence 86
1. N-Acylsphingosine <=> Glucosylceramide. UDP-glucose + N-Acylsphingosine <=> UDP + Glucosylceramide (R01497, EC 2.4.1.80). Catalysed by ceramide glucosyltransferase: UGCG (101673251).
2. Glucosylceramide <=> Lactosylceramide. Glucosylceramide + UDP-alpha-D-galactose <=> Lactosylceramide + UDP (R03354, EC 2.4.1.274). Catalysed by beta-1,4-galactosyltransferase 6: B4GALT6 (101692575); beta-1,4-galactosyltransferase 5: B4GALT5 (101671088).

Reaction sequence 87
1. L-Glutamate <=> gamma-L-Glutamyl-L-cysteine. ATP + L-Glutamate + L-Cysteine <=> ADP + Orthophosphate + gamma-L-Glutamyl-L-cysteine (R00894, EC 6.3.2.2). Catalysed by glutamate---cysteine ligase catalytic subunit: GCLC (101690629); glutamate---cysteine ligase regulatory subunit: GCLM (101678855).
2. gamma-L-Glutamyl-L-cysteine <=> Glutathione. ATP + gamma-L-Glutamyl-L-cysteine + Glycine <=> ADP + Orthophosphate + Glutathione (R00497, EC 6.3.2.3). Catalysed by glutathione synthase: GSS (101672507).

Reaction sequence 88
1. 7-Dehydrocholesterol <=> Vitamin D3. 7-Dehydrocholesterol + hn <=> Vitamin D3 (R03311). Non-enzymatic.
2. Vitamin D3 <=> Calcidiol. Calcidiol + [Oxidized NADPH---hemoprotein reductase] + H2O <=> Vitamin D3 + [Reduced NADPH---hemoprotein reductase] + Oxygen (R03611, EC 1.14.14.24). Catalysed by vitamin D 25-hydroxylase: 101694301.
3. Calcidiol <=> Calcitriol. Calcidiol + 2 Reduced adrenal ferredoxin + 2 H+ + Oxygen <=> Calcitriol + Oxidized adrenal ferredoxin + H2O (R03610, EC 1.14.15.18). Catalysed by calcidiol 1-monooxygenase (25-hydroxyvitamin D3 1alpha-hydroxylase): 101674682.

Reaction sequence 89
1. Sphingosine <=> Sphingosine 1-phosphate. Sphingosine + ATP <=> Sphingosine 1-phosphate + ADP (R01926, EC 2.7.1.91). Catalysed by sphingosine kinase: SPHK2 (101672769), SPHK1 (101688732).
2. Sphingosine 1-phosphate <=> Ethanolamine phosphate. Sphingosine 1-phosphate <=> Ethanolamine phosphate + Hexadecenal (R06516, EC 4.1.2.27). Catalysed by sphinganine-1-phosphate aldolase: SGPL1 (101686151).

Reaction sequence 90
1. Lactosylceramide <=> Globotriaosylceramide. UDP-D-galactose + Lactosylceramide <=> UDP + Globotriaosylceramide (R05960, EC 2.4.1.228). Catalysed by lactosylceramide 4-alpha-galactosyltransferase: A4GALT (101692689).
2. Globotriaosylceramide <=> Globoside. UDP-N-acetyl-D-galactosamine + Globotriaosylceramide <=> UDP + Globoside (R05962, EC 2.4.1.79). Catalysed by galactosylgalactosylglucosylceramide beta-D-acetylgalactosaminyltransferase: B3GALNT1 (101670826).

Reaction sequence 91
1. Lactosylceramide <=> Lc3Cer. UDP-N-acetyl-D-glucosamine + Lactosylceramide <=> UDP + Lc3Cer (R05971, EC 2.4.1.206). Catalysed by beta-1,3-N-acetylglucosaminyltransferase 5: B3GNT5 (101689863).
2. Lc3Cer <=> Lc4Cer. UDP-D-galactose + Lc3Cer <=> UDP + Lc4Cer (R06006, EC 2.4.1.86). Catalysed by beta-1,3-galactosyltransferase 5: B3GALT5 (101692282); beta-1,3-galactosyltransferase 1: B3GALT1 (101688612); beta-1,3-galactosyltransferase 2: B3GALT2 (101688168).

Reaction sequence 92
1. Starch <=> D-Glucose 1-phosphate. Starch + Orthophosphate <=> Amylose + D-Glucose 1-phosphate (R02111, EC 2.4.1.1). Catalysed by glycogen phosphorylase: PYGB (101672816), PYGM (101678936), PYGL (101682624); glycogen debranching enzyme: AGL (101687415).
2. D-Glucose 1-phosphate <=> D-Glucose 6-phosphate (R08639, EC 5.4.2.2). Catalysed by phosphoglucomutase: PGM1 (101674893).

Reaction sequence 93
1. GDP-mannose <=> GDP-4-dehydro-6-deoxy-D-mannose. GDP-mannose <=> GDP-4-dehydro-6-deoxy-D-mannose + H2O (R00888, EC 4.2.1.47). Catalysed by GDPmannose 4,6-dehydratase: GMDS (101679962).
2. GDP-4-dehydro-6-deoxy-D-mannose <=> GDP-L-fucose. GDP-L-fucose + NADP+ <=> GDP-4-dehydro-6-deoxy-D-mannose + NADPH + H+ (R05692, EC 1.1.1.271). Catalysed by GDP-L-fucose synthase: GFUS (101681922).

Reaction sequence 94
1. L-Fucose <=> L-Fucose 1-phosphate. ATP + L-Fucose <=> ADP + L-Fucose 1-phosphate (R03161, EC 2.7.1.52). Catalysed by fucokinase: FCSK (101676203).
2. L-Fucose 1-phosphate <=> GDP-L-fucose. GTP + L-Fucose 1-phosphate <=> Diphosphate + GDP-L-fucose (R01951, EC 2.7.7.30). Catalysed by fucose-1-phosphate guanylyltransferase: FPGT (106003372).

Reaction sequence 95 (genes listed for only part of it)
1. Cholesterol <=> 7alpha-Hydroxycholesterol. Cholesterol + Oxygen + [Reduced NADPH---hemoprotein reductase] <=> 7alpha-Hydroxycholesterol + [Oxidized NADPH---hemoprotein reductase] + H2O (R01463, EC 1.14.14.23). Catalysed by cholesterol 7alpha-monooxygenase: 101675165.
2. 7alpha-Hydroxycholesterol <=> 7alpha-Hydroxycholest-4-en-3-one. 7alpha-Hydroxycholesterol + NAD+ <=> 7alpha-Hydroxycholest-4-en-3-one + NADH + H+ (R04263, EC 1.1.1.181). Catalysed by cholest-5-ene-3beta,7alpha-diol 3beta-dehydrogenase: HSD3B7 (101679450).
3. 7alpha-Hydroxycholest-4-en-3-one <=> 4-Cholesten-7alpha,12alpha-diol-3-one. 7alpha-Hydroxycholest-4-en-3-one + [Reduced NADPH---hemoprotein reductase] + Oxygen <=> 4-Cholesten-7alpha,12alpha-diol-3-one + [Oxidized NADPH---hemoprotein reductase] + H2O (R04826, EC 1.14.14.139). Catalysed by sterol 12-alpha-hydroxylase: 101678059.
4. 4-Cholesten-7alpha,12alpha-diol-3-one <=> 7alpha,12alpha-Dihydroxy-5beta-cholestan-3-one. 7alpha,12alpha-Dihydroxy-5beta-cholestan-3-one + NADP+ <=> 4-Cholesten-7alpha,12alpha-diol-3-one + NADPH + H+ (R04823, EC 1.3.1.3). Catalysed by 3-oxo-5-beta-steroid 4-dehydrogenase: AKR1D1 (101687850).
5. 7alpha,12alpha-Dihydroxy-5beta-cholestan-3-one <=> 3alpha,7alpha,12alpha-Trihydroxy-5beta-cholestane. Reaction R04824 or R04825. No gene is listed for this step.
6. 3alpha,7alpha,12alpha-Trihydroxy-5beta-cholestane <=> 3alpha,7alpha,12alpha,26-Tetrahydroxy-5beta-cholestane. 3alpha,7alpha,12alpha-Trihydroxy-5beta-cholestane + Oxygen + 2 H+ + 2 Reduced adrenal ferredoxin <=> 3alpha,7alpha,12alpha,26-Tetrahydroxy-5beta-cholestane + H2O + 2 Oxidized adrenal ferredoxin (R04807, EC 1.14.15.15). Catalysed by cholestanetriol 26-monooxygenase: 101690391.
7. 3alpha,7alpha,12alpha,26-Tetrahydroxy-5beta-cholestane <=> 3alpha,7alpha,12alpha-Trihydroxy-5beta-cholestan-26-al (R08759, EC 1.14.15.15). Catalysed by cholestanetriol 26-monooxygenase: 101690391.
8. 3alpha,7alpha,12alpha-Trihydroxy-5beta-cholestan-26-al <=> 3alpha,7alpha,12alpha-Trihydroxy-5beta-cholestanoate. 3alpha,7alpha,12alpha-Trihydroxy-5beta-cholestan-26-al + Oxygen + 2 H+ + 2 Reduced adrenal ferredoxin <=> 3alpha,7alpha,12alpha-Trihydroxy-5beta-cholestanoate + H2O + 2 Oxidized adrenal ferredoxin (R08761, EC 1.14.15.15). Catalysed by cholestanetriol 26-monooxygenase: 101690391.
9. 3alpha,7alpha,12alpha-Trihydroxy-5beta-cholestanoate <=> (25R)-3alpha,7alpha,12alpha-Trihydroxy-5beta-cholestan-26-oyl-CoA. 3alpha,7alpha,12alpha-Trihydroxy-5beta-cholestanoate + ATP + CoA <=> (25R)-3alpha,7alpha,12alpha-Trihydroxy-5beta-cholestan-26-oyl-CoA + AMP + Diphosphate (R08733, EC 6.2.1.7). Catalysed by solute carrier family 27 (fatty acid transporter), member 5: SLC27A5.
10. (25R)-3alpha,7alpha,12alpha-Trihydroxy-5beta-cholestan-26-oyl-CoA <=> (25S)-3alpha,7alpha,12alpha-Trihydroxy-5beta-cholestan-26-oyl-CoA (R08734, EC 5.1.99.4). Catalysed by alpha-methylacyl-CoA racemase: AMACR (101692744).
11. (25S)-3alpha,7alpha,12alpha-Trihydroxy-5beta-cholestan-26-oyl-CoA <=> (24E)-3alpha,7alpha,12alpha-Trihydroxy-5beta-cholest-24-enoyl-CoA. Reaction R08735 (ACOX2), as in step 1 of reaction sequence 23.
12. (24E)-3alpha,7alpha,12alpha-Trihydroxy-5beta-cholest-24-enoyl-CoA <=> (24R,25R)-3alpha,7alpha,12alpha,24-Tetrahydroxy-5beta-cholestanoyl-CoA. Reaction R04813 (HSD17B4), as in step 2 of reaction sequence 23.
13. (24R,25R)-3alpha,7alpha,12alpha,24-Tetrahydroxy-5beta-cholestanoyl-CoA <=> 3alpha,7alpha,12alpha-Trihydroxy-5beta-24-oxocholestanoyl-CoA. Reaction R04812 (HSD17B4), as in step 3 of reaction sequence 23.
14. 3alpha,7alpha,12alpha-Trihydroxy-5beta-24-oxocholestanoyl-CoA <=> Choloyl-CoA. Reaction R03719 (SCP2), as in step 4 of reaction sequence 23.
15. Choloyl-CoA <=> Cholic acid. Choloyl-CoA + H2O <=> Cholic acid + CoA (R07296, EC 3.1.2.27). Catalysed by bile acid-CoA:amino acid N-acyltransferase: 101671389, BAAT; acyl-CoA thioesterase 8: ACOT8 (101680439).
16. From the product of step 2: 7alpha-Hydroxycholest-4-en-3-one <=> 7alpha-Hydroxy-5beta-cholestan-3-one. 7alpha-Hydroxy-5beta-cholestan-3-one + NADP+ <=> 7alpha-Hydroxycholest-4-en-3-one + NADPH + H+ (R04817, EC 1.3.1.3). Catalysed by 3-oxo-5-beta-steroid 4-dehydrogenase: AKR1D1.
17. 7alpha-Hydroxy-5beta-cholestan-3-one <=> 3alpha,7alpha-Dihydroxy-5beta-cholestane. Reaction R04818 or R04819. No gene is listed for this step.
18. 3alpha,7alpha-Dihydroxy-5beta-cholestane <=> 3alpha,7alpha,26-Trihydroxy-5beta-cholestane. 3alpha,7alpha-Dihydroxy-5beta-cholestane + Oxygen + 2 H+ + 2 Reduced adrenal ferredoxin <=> 3alpha,7alpha,26-Trihydroxy-5beta-cholestane + H2O + 2 Oxidized adrenal ferredoxin (R04806, EC 1.14.15.15). Catalysed by cholestanetriol 26-monooxygenase: 101690391.
19. 3alpha,7alpha,26-Trihydroxy-5beta-cholestane <=> 3alpha,7alpha-Dihydroxy-5beta-cholestan-26-al (R08758, EC 1.14.15.15). Catalysed by cholestanetriol 26-monooxygenase: 101690391.
20. 3alpha,7alpha-Dihydroxy-5beta-cholestan-26-al <=> 3alpha,7alpha-Dihydroxy-5beta-cholestanate. 3alpha,7alpha-Dihydroxy-5beta-cholestan-26-al + Oxygen + 2 H+ + 2 Reduced adrenal ferredoxin <=> 3alpha,7alpha-Dihydroxy-5beta-cholestanate + H2O + 2 Oxidized adrenal ferredoxin (R08760, EC 1.14.15.15). Catalysed by cholestanetriol 26-monooxygenase: 101690391.
21. 3alpha,7alpha-Dihydroxy-5beta-cholestanate <=> (25R)-3alpha,7alpha-Dihydroxy-5beta-cholestanoyl-CoA. 3alpha,7alpha-Dihydroxy-5beta-cholestanate + ATP + CoA <=> (25R)-3alpha,7alpha-Dihydroxy-5beta-cholestanoyl-CoA + AMP + Diphosphate (R08738, EC 6.2.1.7). Catalysed by solute carrier family 27 (fatty acid transporter), member 5: SLC27A5.
22. (25R)-3alpha,7alpha-Dihydroxy-5beta-cholestanoyl-CoA <=> (25S)-3alpha,7alpha-Dihydroxy-5beta-cholestanoyl-CoA (R08739, EC 5.1.99.4). Catalysed by alpha-methylacyl-CoA racemase: AMACR.
23. (25S)-3alpha,7alpha-Dihydroxy-5beta-cholestanoyl-CoA <=> (24E)-3alpha,7alpha-Dihydroxy-5beta-cholest-24-enoyl-CoA. Reaction R08740 (ACOX2), as in step 5 of reaction sequence 23.
24. (24E)-3alpha,7alpha-Dihydroxy-5beta-cholest-24-enoyl-CoA <=> (24R,25R)-3alpha,7alpha,24-Trihydroxy-5beta-cholestanoyl-CoA. Reaction R04809 (HSD17B4), as in step 6 of reaction sequence 23.
25. (24R,25R)-3alpha,7alpha,24-Trihydroxy-5beta-cholestanoyl-CoA <=> 3alpha,7alpha-Dihydroxy-5beta-24-oxocholestanoyl-CoA. Reaction R04810 (HSD17B4), as in step 7 of reaction sequence 23.
26. 3alpha,7alpha-Dihydroxy-5beta-24-oxocholestanoyl-CoA <=> Chenodeoxycholoyl-CoA. Reaction R04811 (SCP2), as in step 8 of reaction sequence 23.
27. Chenodeoxycholoyl-CoA <=> Chenodeoxycholate. Chenodeoxycholate + CoA <=> Chenodeoxycholoyl-CoA + H2O (R03974, EC 3.1.2.27). Catalysed by bile acid-CoA:amino acid N-acyltransferase: 101671389, BAAT; acyl-CoA thioesterase 8: ACOT8.

Reaction sequence 96 (genes listed for only part of it)
1. D-Ribulose 1,5-bisphosphate <=> 2-Phosphoglycolate + 3-Phospho-D-glycerate. Reaction R03140. No gene is listed for this step.
2. 2-Phosphoglycolate <=> Glycolate. 2-Phosphoglycolate + H2O <=> Glycolate + Orthophosphate (R01334, EC 3.1.3.18). Catalysed by phosphoglycolate phosphatase: PGP (101689975).
3. Glycolate + Oxygen <=> Glyoxylate + Hydrogen peroxide (R00475, EC 1.1.3.15). Catalysed by (S)-2-hydroxy-acid oxidase: HAO1 (101677852), HAO2 (101680543).
4. Hydrogen peroxide => Oxygen. 2 Hydrogen peroxide <=> Oxygen + 2 H2O (R00009, EC 1.11.1.6). Catalysed by catalase: CAT (101682593).
5. From the product of step 3: Glyoxylate + L-Glutamate <=> 2-Oxoglutarate + Glycine. Glycine + 2-Oxoglutarate <=> Glyoxylate + L-Glutamate (R00372, EC 2.6.1.44). Catalysed by alanine-glyoxylate transaminase / (R)-3-amino-2-methylpropionate-pyruvate transaminase: AGXT2 (101688685); alanine-glyoxylate transaminase / serine-glyoxylate transaminase / serine-pyruvate transaminase: AGXT (101674650).
Alternative to step 5: Glyoxylate <=> Glycine. L-Alanine + Glyoxylate <=> Pyruvate + Glycine (R00369, EC 2.6.1.44). Catalysed by alanine-glyoxylate transaminase / (R)-3-amino-2-methylpropionate-pyruvate transaminase: AGXT2; alanine-glyoxylate transaminase / serine-glyoxylate transaminase / serine-pyruvate transaminase: AGXT.
6. Glycine <=> L-Serine. Reaction R00945 (SHMT1, SHMT2), as in step 1 of reaction sequence 40.
7. L-Serine + Glyoxylate <=> Hydroxypyruvate + Glycine (R00588, EC 2.6.1.45). Catalysed by alanine-glyoxylate transaminase / serine-glyoxylate transaminase / serine-pyruvate transaminase: AGXT.
8. Hydroxypyruvate <=> D-Glycerate. D-Glycerate + NAD+ <=> Hydroxypyruvate + NADH + H+ (R01388, EC 1.1.1.81). Catalysed by glyoxylate/hydroxypyruvate reductase: GRHPR (101674108). Alternatively: D-Glycerate + NADP+ <=> Hydroxypyruvate + NADPH + H+ (R01392, EC 1.1.1.79, 1.1.1.81). Catalysed by glyoxylate/hydroxypyruvate reductase: GRHPR.
9. D-Glycerate <=> 3-Phospho-D-glycerate. Reaction R01514. No gene is listed for this step.
10. From the product of step 7: Glycine <=> Ammonia. Reaction R01221 (GLDC, DLD, AMT, GCSH), as in step 4 of reaction sequence 57.

Reaction sequence 97 (genes listed for only part of it)
1. GTP <=> Formamidopyrimidine nucleoside triphosphate. Reaction R00428 (GCH1), as in step 1 of reaction sequence 34.
2. Formamidopyrimidine nucleoside triphosphate <=> 2,5-Diaminopyrimidine nucleoside triphosphate. Reaction R05046 (GCH1), as in step 2 of reaction sequence 34.
3. 2,5-Diaminopyrimidine nucleoside triphosphate <=> 2,5-Diamino-6-(5'-triphosphoryl-3',4'-trihydroxy-2'-oxopentyl)-amino-4-oxopyrimidine. Reaction R05048 (GCH1), as in step 3 of reaction sequence 34.
4. 2,5-Diamino-6-(5'-triphosphoryl-3',4'-trihydroxy-2'-oxopentyl)-amino-4-oxopyrimidine <=> 7,8-Dihydroneopterin 3'-triphosphate. Reaction R04639 (GCH1), as in step 4 of reaction sequence 34.
5. 7,8-Dihydroneopterin 3'-triphosphate <=> Dihydroneopterin phosphate. Reaction R04638. No gene is listed for this step.
6. Dihydroneopterin phosphate <=> 7,8-Dihydroneopterin. Reaction R04621. No gene is listed for this step.
Alternative to steps 5-6: 7,8-Dihydroneopterin 3'-triphosphate <=> 7,8-Dihydroneopterin. 7,8-Dihydroneopterin 3'-triphosphate + 3 H2O <=> 7,8-Dihydroneopterin + 3 Orthophosphate (R04620, EC 3.1.3.1). Catalysed by alkaline phosphatase: ALPI (101681325), ALPL (101693412).
7. 7,8-Dihydroneopterin <=> 6-(Hydroxymethyl)-7,8-dihydropterin. Reaction R03504. No gene is listed for this step.
8. 6-(Hydroxymethyl)-7,8-dihydropterin <=> 6-Hydroxymethyl-7,8-dihydropterin diphosphate. Reaction R03503. No gene is listed for this step.
9. From the product of step 7: 6-(Hydroxymethyl)-7,8-dihydropterin <=> Dihydropteroate. Reaction R03066. No gene is listed for this step.
10. From the product of step 8: 6-Hydroxymethyl-7,8-dihydropterin diphosphate <=> Dihydropteroate. Reaction R03067. No gene is listed for this step.
11. Dihydropteroate <=> Dihydrofolate. ATP + Dihydropteroate + L-Glutamate <=> ADP + Orthophosphate + Dihydrofolate (R02237, EC 6.3.2.17). Catalysed by folylpolyglutamate synthase: FPGS (101674918).
12. Dihydrofolate <=> Tetrahydrofolate. Tetrahydrofolate + NAD+ <=> Dihydrofolate + NADH + H+ (R00936, EC 1.5.1.3). Catalysed by dihydrofolate reductase: DHFR (101676725). Alternatively: Tetrahydrofolate + NADP+ <=> Dihydrofolate + NADPH + H+ (R00939, EC 1.5.1.3). Catalysed by dihydrofolate reductase: DHFR.

Reaction sequence 98
1. L-Glutamine <=> Carbamoyl phosphate. 2 ATP + L-Glutamine + HCO3- + H2O <=> 2 ADP + Orthophosphate + L-Glutamate + Carbamoyl phosphate (R00575, EC 6.3.5.5). Catalysed by carbamoyl-phosphate synthase / aspartate carbamoyltransferase / dihydroorotase: CAD (101676555).
2. Carbamoyl phosphate <=> N-Carbamoyl-L-aspartate. Carbamoyl phosphate + L-Aspartate <=> Orthophosphate + N-Carbamoyl-L-aspartate (R01397, EC 2.1.3.2). Catalysed by carbamoyl-phosphate synthase / aspartate carbamoyltransferase / dihydroorotase: CAD.
3. N-Carbamoyl-L-aspartate <=> (S)-Dihydroorotate. (S)-Dihydroorotate + H2O <=> N-Carbamoyl-L-aspartate (R01993, EC 3.5.2.3). Catalysed by carbamoyl-phosphate synthase / aspartate carbamoyltransferase / dihydroorotase: CAD.
4. (S)-Dihydroorotate <=> Orotate. (S)-Dihydroorotate + Quinone <=> Orotate + Hydroquinone (R01868, EC 1.3.5.2). Catalysed by dihydroorotate dehydrogenase: DHODH (101693349).
5. Orotate + 5-Phospho-alpha-D-ribose 1-diphosphate <=> Orotidine 5'-phosphate. Orotidine 5'-phosphate + Diphosphate <=> Orotate + 5-Phospho-alpha-D-ribose 1-diphosphate (R01870, EC 2.4.2.10). Catalysed by uridine monophosphate synthetase: 101670922, UMPS (101673539).
6. Orotidine 5'-phosphate <=> UMP. Orotidine 5'-phosphate <=> UMP + CO2 (R00965, EC 4.1.1.23). Catalysed by uridine monophosphate synthetase: 101670922, UMPS.

Reaction sequence 99 (genes listed for only part of it)
1. Propanoyl-CoA <=> Propenoyl-CoA. Electron-transferring flavoprotein + Propanoyl-CoA <=> Reduced electron-transferring flavoprotein + Propenoyl-CoA (R04432, EC 1.3.8.1). Catalysed by butyryl-CoA dehydrogenase: ACADS. Alternatively: Propanoyl-CoA + Oxygen <=> Propenoyl-CoA + Hydrogen peroxide (R12356, EC 1.3.3.6). Catalysed by acyl-CoA oxidase: ACOX1, ACOX3.
2. Propenoyl-CoA <=> 3-Hydroxypropionyl-CoA. 3-Hydroxypropionyl-CoA <=> Propenoyl-CoA + H2O (R03045, EC 4.2.1.17). Catalysed by enoyl-CoA hydratase: ECHS1; enoyl-CoA hydratase / 3-hydroxyacyl-CoA dehydrogenase / 3,2-trans-enoyl-CoA isomerase: EHHADH; enoyl-CoA hydratase / long-chain 3-hydroxyacyl-CoA dehydrogenase: HADHA.
3. 3-Hydroxypropionyl-CoA <=> 3-Hydroxypropanoate. 3-Hydroxypropanoate + CoA <=> 3-Hydroxypropionyl-CoA + H2O (R03158, EC 3.1.2.4). Catalysed by 3-hydroxyisobutyryl-CoA hydrolase: HIBCH (101680208).
4. 3-Hydroxypropanoate <=> 3-Oxopropanoate. Reaction R01608. No gene is listed for this step.
5. 3-Oxopropanoate <=> Acetyl-CoA. 3-Oxopropanoate + CoA + NAD+ <=> Acetyl-CoA + CO2 + NADH + H+ (R00705, EC 1.2.1.18, 1.2.1.27). Catalysed by malonate-semialdehyde dehydrogenase (acetylating) / methylmalonate-semialdehyde dehydrogenase: ALDH6A1 (101674943). Alternatively: 3-Oxopropanoate + CoA + NADP+ <=> Acetyl-CoA + CO2 + NADPH + H+ (R00706, EC 1.2.1.18). Catalysed by malonate-semialdehyde dehydrogenase (acetylating) / methylmalonate-semialdehyde dehydrogenase: ALDH6A1.

Reaction sequence 100 (genes listed for only part of it)
1. Acetyl-CoA <=> Acetoacetyl-CoA. Reaction R00238 (ACAT1, ACAT2, ACAA2, HADHB, ACAA1), as in step 28 of reaction sequence 2.
2. Acetoacetyl-CoA + Acetyl-CoA <=> (S)-3-Hydroxy-3-methylglutaryl-CoA. (S)-3-Hydroxy-3-methylglutaryl-CoA + CoA <=> Acetyl-CoA + H2O + Acetoacetyl-CoA (R01978, EC 2.3.3.10). Catalysed by hydroxymethylglutaryl-CoA synthase: HMGCS2 (101678939), HMGCS1 (101685816).
3. (S)-3-Hydroxy-3-methylglutaryl-CoA <=> (R)-Mevalonate. (R)-Mevalonate + CoA + 2 NADP+ <=> (S)-3-Hydroxy-3-methylglutaryl-CoA + 2 NADPH + 2 H+ (R02082, EC 1.1.1.34). Catalysed by hydroxymethylglutaryl-CoA reductase (NADPH): HMGCR (101694441).
4. (R)-Mevalonate <=> (R)-5-Phosphomevalonate. ATP + (R)-Mevalonate <=> ADP + (R)-5-Phosphomevalonate (R02245, EC 2.7.1.36). Catalysed by mevalonate kinase: MVK (101686285).
5. (R)-5-Phosphomevalonate <=> (R)-5-Diphosphomevalonate. ATP + (R)-5-Phosphomevalonate <=> ADP + (R)-5-Diphosphomevalonate (R03245, EC 2.7.4.2). Catalysed by phosphomevalonate kinase: PMVK (101683949).
6. (R)-5-Diphosphomevalonate <=> Isopentenyl diphosphate. ATP + (R)-5-Diphosphomevalonate <=> ADP + Orthophosphate + Isopentenyl diphosphate + CO2 (R01121, EC 4.1.1.33). Catalysed by diphosphomevalonate decarboxylase: MVD (101671733).
7. Isopentenyl diphosphate <=> Dimethylallyl diphosphate. Reaction R01123. No gene is listed for this step.

Reaction sequence 101 (genes listed for only part of it)
1. L-Glutamyl-tRNA(Glu) <=> (S)-4-Amino-5-oxopentanoate. Reaction R04109. No gene is listed for this step.
2. (S)-4-Amino-5-oxopentanoate <=> 5-Aminolevulinate. Reaction R02272. No gene is listed for this step.
3. 5-Aminolevulinate <=> Porphobilinogen. Reaction R00036 (ALAD), as in step 2 of reaction sequence 22.
4. Porphobilinogen <=> Hydroxymethylbilane. Reaction R00084 (HMBS), as in step 3 of reaction sequence 22.
5. Hydroxymethylbilane <=> Uroporphyrinogen III. Reaction R03165 (UROS), as in step 4 of reaction sequence 22.
6. Uroporphyrinogen III <=> Coproporphyrinogen III. Reaction R03197 (UROD), as in step 5 of reaction sequence 22.
7. Coproporphyrinogen III <=> Coproporphyrin III. Coproporphyrinogen III + 3 Oxygen <=> Coproporphyrin III + 3 Hydrogen peroxide (R04178, EC 1.3.3.15). Catalysed by protoporphyrinogen/coproporphyrinogen III oxidase: PPOX.
8. Coproporphyrin III <=> Fe-coproporphyrin III. Fe-coproporphyrin III + 2 H+ <=> Coproporphyrin III + Fe2+ (R11329, EC 4.99.1.9). Catalysed by protoporphyrin/coproporphyrin ferrochelatase: FECH.
9. Fe-coproporphyrin III <=> Heme. Reaction R11522. No gene is listed for this step.

Reaction sequence 102 (genes listed for only part of it)
1. L-Aspartate <=> Iminoaspartate. L-Aspartate + NAD+ <=> Iminoaspartate + NADH + H+ (R07410, EC 1.4.1.21). Catalysed by aspartate dehydrogenase: ASPDH (101672077). Alternatively: L-Aspartate + NADP+ <=> Iminoaspartate + NADPH + H+ (R07407, EC 1.4.1.21). Catalysed by aspartate dehydrogenase: ASPDH.
2. Iminoaspartate <=> Quinolinate. Reaction R04292. No gene is listed for this step.
3. Quinolinate <=> Nicotinate D-ribonucleotide. Reaction R03348 (QPRT), as in step 7 of reaction sequence 24.
4. Nicotinate D-ribonucleotide <=> Deamino-NAD+. Reaction R03005 (NMNAT3, NMNAT1, NMNAT2), as in step 8 of reaction sequence 24.
5. Deamino-NAD+ <=> NAD+. Reaction R00257 (NADSYN1), as in step 9 of reaction sequence 24.

Reaction sequence 103 (genes listed for only part of it)
1. Xanthine <=> Urate. Reaction R02103 (XDH), as in step 7 of reaction sequence 18. Alternatively: Reaction R02107 (XDH), as in step 7 of reaction sequence 18.
2. Urate <=> 5-Hydroxyisourate. Urate + Oxygen + H2O <=> 5-Hydroxyisourate + Hydrogen peroxide (R02106, EC 1.7.3.3). Catalysed by urate oxidase: 101691492.
3. 5-Hydroxyisourate <=> 5-Hydroxy-2-oxo-4-ureido-2,5-dihydro-1H-imidazole-5-carboxylate. Reaction R06601. No gene is listed for this step.
4. 5-Hydroxy-2-oxo-4-ureido-2,5-dihydro-1H-imidazole-5-carboxylate <=> (S)-Allantoin. 5-Hydroxy-2-oxo-4-ureido-2,5-dihydro-1H-imidazole-5-carboxylate <=> (S)-Allantoin + CO2 (R06604, EC 4.1.1.97). Catalysed by 2-oxo-4-hydroxy-4-carboxy-5-ureidoimidazoline decarboxylase: URAD (101686267).
5. (S)-Allantoin <=> Allantoate. Reaction R02425. No gene is listed for this step.
6. Allantoate <=> Urea. Allantoate + H2O <=> (S)-Ureidoglycolate + Urea (R02422, EC 3.5.3.4). Catalysed by allantoicase: 101670087.

Reaction sequence 104 (genes listed for only part of it)
1. Progesterone <=> 17alpha-Hydroxyprogesterone. Progesterone + [Reduced NADPH---hemoprotein reductase] + Oxygen <=> 17alpha-Hydroxyprogesterone + [Oxidized NADPH---hemoprotein reductase] + H2O (R02211, EC 1.14.14.19). Catalysed by steroid 17alpha-monooxygenase / 17alpha-hydroxyprogesterone deacetylase: 101671806.
2. 17alpha-Hydroxyprogesterone <=> 11-Deoxycortisol. 17alpha-Hydroxyprogesterone + [Reduced NADPH---hemoprotein reductase] + Oxygen <=> 11-Deoxycortisol + [Oxidized NADPH---hemoprotein reductase] + H2O (R03326, EC 1.14.14.16). Catalysed by steroid 21-monooxygenase: 101689319.
3. 11-Deoxycortisol <=> Cortisol. Reaction R02843. No gene is listed for this step.
4. Cortisol <=> Cortisone. Cortisol + NAD+ <=> Cortisone + NADH + H+ (R02834, EC 1.1.1.-). Catalysed by corticosteroid 11-beta-dehydrogenase isozyme 2: HSD11B2 (101675060). Alternatively: Cortisol + NADP+ <=> Cortisone + NADPH + H+ (R02836, EC 1.1.1.146). Catalysed by corticosteroid 11-beta-dehydrogenase isozyme 1: HSD11B1L (101675282), HSD11B1 (101691949).

Reaction sequence 105
1. Octanoyl-[acp] <=> [Lipoyl-carrier protein E2]-N6-octanoyl-L-lysine. Octanoyl-[acp] + Lipoyl-carrier protein E2 <=> [Lipoyl-carrier protein E2]-N6-octanoyl-L-lysine + Acyl-carrier protein (R12427, EC 2.3.1.181). Catalysed by lipoyltransferase 1: LIPT1.
2. [Lipoyl-carrier protein E2]-N6-octanoyl-L-lysine <=> Enzyme N6-(dihydrolipoyl)lysine. [Lipoyl-carrier protein E2]-N6-octanoyl-L-lysine + [Fe-S] cluster scaffold protein carrying a [4Fe-4S]2+ cluster + 2 S-Adenosyl-L-methionine + 2 Reduced [2Fe-2S] ferredoxin + 8 H+ <=> Enzyme N6-(dihydrolipoyl)lysine + [Fe-S] cluster scaffold protein + 2 Hydrogen sulfide + 4 Fe2+ + 2 L-Methionine + 2 5'-Deoxyadenosine + 2 Oxidized [2Fe-2S] ferredoxin (R12423, EC 2.8.1.8). Catalysed by lipoyl synthase: LIAS.
3. From the substrate of step 1: Octanoyl-[acp] <=> [Glycine cleavage system H]-N6-octanoyl-L-lysine. Reaction R12428 (LIPT2), as in step 1 of reaction sequence 82.
4. [Glycine cleavage system H]-N6-octanoyl-L-lysine <=> Dihydrolipoylprotein. Reaction R12424 (LIAS), as in step 2 of reaction sequence 82.

Reaction sequence 106
1. Dimethylallyl diphosphate + Isopentenyl diphosphate <=> Geranyl diphosphate. Dimethylallyl diphosphate + Isopentenyl diphosphate <=> Diphosphate + Geranyl diphosphate (R01658, EC 2.5.1.1). Catalysed by farnesyl diphosphate synthase: FDPS (101693108); geranylgeranyl diphosphate synthase, type III: GGPS1 (101685984).
2. Geranyl diphosphate + Isopentenyl diphosphate <=> trans,trans-Farnesyl diphosphate. Geranyl diphosphate + Isopentenyl diphosphate <=> Diphosphate + trans,trans-Farnesyl diphosphate (R02003, EC 2.5.1.10). Catalysed by farnesyl diphosphate synthase: FDPS; geranylgeranyl diphosphate synthase, type III: GGPS1.
3. trans,trans-Farnesyl diphosphate + Isopentenyl diphosphate <=> Geranylgeranyl diphosphate. trans,trans-Farnesyl diphosphate + Isopentenyl diphosphate <=> Diphosphate + Geranylgeranyl diphosphate (R02061, EC 2.5.1.29). Catalysed by geranylgeranyl diphosphate synthase, type III: GGPS1.

Reaction sequence 107 (genes listed for only part of it)
1. Phosphatidate <=> CDP-diacylglycerol. CTP + Phosphatidate <=> Diphosphate + CDP-diacylglycerol (R01799, EC 2.7.7.41). Catalysed by phosphatidate cytidylyltransferase: CDS2 (101672698), CDS1 (101679969).
2. CDP-diacylglycerol <=> Phosphatidylserine. Reaction R01800. No gene is listed for this step.
3. Phosphatidylserine <=> Phosphatidylethanolamine. Phosphatidylserine <=> Phosphatidylethanolamine + CO2 (R02055, EC 4.1.1.65). Catalysed by phosphatidylserine decarboxylase: PISD (101680733).

Further reactions
Obtusifoliol <=> 4alpha-Methyl-5alpha-ergosta-8,14,24(28)-trien-3beta-ol. Obtusifoliol + 3 [Reduced NADPH---hemoprotein reductase] + 3 Oxygen <=> 4alpha-Methyl-5alpha-ergosta-8,14,24(28)-trien-3beta-ol + Formate + 3 [Oxidized NADPH---hemoprotein reductase] + 4 H2O (R05731, EC 1.14.14.154). Catalysed by sterol 14alpha-demethylase: 101671415.
4alpha-Methyl-5alpha-ergosta-8,14,24(28)-trien-3beta-ol <=> 4alpha-Methylfecosterol. 4alpha-Methyl-5alpha-ergosta-8,14,24(28)-trien-3beta-ol + NADPH + H+ <=> 4alpha-Methylfecosterol + NADP+ (R07483, EC 1.3.1.70). Catalysed by Delta14-sterol reductase: TM7SF2.
4alpha-Methylfecosterol <=> 24-Methylenelophenol (R07484, EC 5.3.3.5). Catalysed by cholestenol Delta-isomerase: EBP.

This pathway is Metabolic pathways - Mustela putorius furo (domestic ferret).
KEGG pathway mpuf01100
